Phosphatidylcholine Biosynthesis PC(22:4(7Z,10Z,13Z,16Z)/18:0) (SMP0150387, PW152056)

Organism: Bos taurus
Category: Metabolite Pathway / Metabolic
Propagated by homology from SMP0014887

Description
Phosphatidylcholines (PC) are a class of phospholipids that incorporate a phosphocholine headgroup into a diacylglycerol backbone. They are the most abundant phospholipid in eukaryotic cell membranes and has both structural and signalling roles. In eukaryotes, there exist two phosphatidylcholine biosynthesis pathways: the Kennedy pathway and the methylation pathway. The Kennedy pathway begins with the direct phosphorylation of free choline into phosphocholine followed by conversion into CDP-choline and subsequently phosphatidylcholine. It is the major synthesis route in animals. The methylation pathway involves the 3 successive methylations of phosphatidylethanolamine to form phosphatidylcholine. The first reaction of the Kennedy pathway involves the cytosol-localized enzyme choline/ethanolamine kinase catalyzing the conversion of choline into phosphocholine. Second, choline-phosphate cytidylyltransferase, localized to the endoplasmic reticulum membrane, catalyzes the conversion of phosphocholine to CDP-choline. Last, choline/ethanolaminephosphotransferase catalyzes phosphatidylcholine biosynthesis from CDP-choline. It requires either magnesium or manganese ions as cofactors. A parallel Kennedy pathway forms phosphatidylethanolamine from ethanolamine - the only difference being a different enzyme, ethanolamine-phosphate cytidylyltransferase, catalyzing the second step. Phosphatidylethanolamine is also synthesized from phosphatidylserine in the mitochondrial membrane by phosphatidylserine decarboxylase. Phosphatidylethanolamine funnels into the methylation pathway in which phosphatidylethanolamine N-methyltransferase (PEMT) then catalyzes three sequential N-methylation steps to convert phosphatidylethanolamine to phosphatidylcholine. PEMT uses S-adenosyl-L-methionine as a methyl donor.

Reactions among these elements
1. Ethanolamine + Adenosine triphosphate => O-Phosphoethanolamine + Adenosine diphosphate + Hydrogen Ion; catalysed by Choline/ethanolamine kinase
2. Cytidine triphosphate + O-Phosphoethanolamine => Pyrophosphate + CDP-ethanolamine; catalysed by Ethanolamine-phosphate cytidylyltransferase (PCYT2)
3. CDP-ethanolamine + DG(22:4(7Z,10Z,13Z,16Z)/18:0/0:0) => Cytidine monophosphate + PE(22:4(7Z,10Z,13Z,16Z)/18:0); catalysed by Choline/ethanolaminephosphotransferase
4. S-Adenosylmethionine + PE(22:4(7Z,10Z,13Z,16Z)/18:0) => S-Adenosylhomocysteine + PE-NMe(22:4(7Z,10Z,13Z,16Z)/18:0); catalysed by Phosphatidylethanolamine N-methyltransferase
5. PE-NMe(22:4(7Z,10Z,13Z,16Z)/18:0) + S-Adenosylmethionine => PE-NMe2(22:4(7Z,10Z,13Z,16Z)/18:0) + S-Adenosylhomocysteine; catalysed by Phosphatidylethanolamine N-methyltransferase
6. S-Adenosylmethionine + PE-NMe2(22:4(7Z,10Z,13Z,16Z)/18:0) => S-Adenosylhomocysteine + PC(22:4(7Z,10Z,13Z,16Z)/18:0); catalysed by Phosphatidylethanolamine N-methyltransferase
7. Choline + Adenosine triphosphate => Phosphorylcholine + Adenosine diphosphate; catalysed by Choline/ethanolamine kinase
8. Phosphorylcholine + Cytidine triphosphate + Hydrogen Ion => CDP-Choline + Pyrophosphate; catalysed by Choline-phosphate cytidylyltransferase (PCYT2)
9. CDP-Choline + DG(22:4(7Z,10Z,13Z,16Z)/18:0/0:0) => Cytidine monophosphate + Hydrogen Ion + PC(22:4(7Z,10Z,13Z,16Z)/18:0); catalysed by Choline/ethanolaminephosphotransferase
10. Phosphorylcholine => CDP-Choline; catalysed by Choline-phosphate cytidylyltransferase A (PCYT2)
11. PS(22:4(7Z,10Z,13Z,16Z)/18:0) => PE(22:4(7Z,10Z,13Z,16Z)/18:0) + Carbon dioxide; catalysed by Phosphatidylserine decarboxylase

Proteins
Ethanolamine-phosphate cytidylyltransferase (PCYT2, Q5EA75); Phosphatidylethanolamine N-methyltransferase (PEMT, Q7YRH6); Choline-phosphate cytidylyltransferase; Choline/ethanolamine kinase; Choline/EthanolaminePhosphoTransferase

Genes in the diagram
CHKA, CHPT1

Metabolites
Adenosine diphosphate; Adenosine triphosphate; Carbon dioxide; CDP-Choline; CDP-ethanolamine; Choline; Cytidine monophosphate; Cytidine triphosphate; DG(22:4(7Z,10Z,13Z,16Z)/18:0/0:0); Ethanolamine; Hydrogen Ion; O-Phosphoethanolamine; PC(22:4(7Z,10Z,13Z,16Z)/18:0); PE(22:4(7Z,10Z,13Z,16Z)/18:0); PE-NMe(22:4(7Z,10Z,13Z,16Z)/18:0); PE-NMe2(22:4(7Z,10Z,13Z,16Z)/18:0); Phosphorylcholine; PS(22:4(7Z,10Z,13Z,16Z)/18:0); Pyrophosphate; S-Adenosylhomocysteine; S-Adenosylmethionine

References
PMID 16305752, PMID 19393038, PMID 6859873